AGORA2 Klebsiella sp MS 92 3: Tyrosine metabolism
Organism: Klebsiella sp MS 92 3
14 reactions and 20 genes.
Reactions are grouped by the subsystem they have in other AGORA2 strains.

1. 3-Hydroxyphenylacetate,NADH:oxygen oxidoreductase (3-hydroxylating) (3HPHACOX), EC 1.14.13.3
   3-Hydroxyphenylacetate + H+ + NADH + O2 => (3,4-dihydroxyphenyl)acetate + H2O + NAD+  (cytoplasm)
   Genes: HMPREF9538_RS11355

2. 3,4-dihydroxyphenylacetate 2,3-dioxygenase (DHPDO), EC 1.13.11.15
   (3,4-dihydroxyphenyl)acetate + O2 => 5-Carboxymethyl-2-hydroxymuconate semialdehyde + H+  (cytoplasm)
   Genes: HMPREF9538_RS11385

3. 4 carboxy 2 hydroxymuconate 6 semialdehyde dehydrogenase (4C2HM6SADH), EC 1.1.1.312
   5-Carboxymethyl-2-hydroxymuconate semialdehyde + H2O + NAD+ => 5-Carboxymethyl-2-hydroxymuconate + 2 H+ + NADH  (cytoplasm)
   Genes: HMPREF9538_RS11390

4. 5 carboxymethyl 2 hydroxymuconate delta isomerase (5CM2HMUDI), EC 5.3.3.10
   5-Carboxymethyl-2-hydroxymuconate <=> 5-Carboxy-2-oxohept-3-enedioate  (cytoplasm)
   Genes: HMPREF9538_RS11380

5. 5 carboxy 2 oxohept 3 enedioate decarboxylation (5C2O3EDDC), EC 4.1.1.68
   5-Carboxy-2-oxohept-3-enedioate + H+ => 2-Hydroxyhepta-2-4-dienedioate + CO2  (cytoplasm)
   Genes: HMPREF9538_RS11395 or HMPREF9538_RS11400

6. 2-hydroxyhepta-2,4-diene-1,7-dioate isomerase (HHDDI), EC 4.1.1.68
   2-Hydroxyhepta-2-4-dienedioate <=> 2-Oxohept-3-ene-1,7-dioate  (cytoplasm)
   Genes: HMPREF9538_RS11400 or HMPREF9538_RS11395

7. 2-oxo-hept-3-ene-1,7-dioate hydratase (OHEDH), EC 4.2.1.-
   2-Oxohept-3-ene-1,7-dioate + H2O => 2,4-Dihydroxyhept-2-enedioate  (cytoplasm)
   Genes: HMPREF9538_RS11375

8. 2,4-dihydroxyhept-2-ene-1,7-dioic acid aldolase (DHEDAA), EC 4.1.2.52
   2,4-Dihydroxyhept-2-enedioate => Pyruvate + Succinic semialdehyde  (cytoplasm)
   Genes: HMPREF9538_RS11370

9. 4-hydroxyphenylacetate,nadh[c]:oxygen oxidoreductase (3-hydroxylating) (4HP34DHPD), EC 1.14.13.3
   4-hydroxyphenylacetate + H+ + NADH + O2 => (3,4-dihydroxyphenyl)acetate + H2O + NAD+  (cytoplasm)
   Genes: HMPREF9538_RS11355

10. prephenate dehydrogenase (PPND), EC 1.3.1.12
   NAD+ + Prephenate => 3-(4-hydroxyphenyl)pyruvate + CO2 + NADH  (cytoplasm)
   Genes: HMPREF9538_RS04055

11. 4-Hydroxyphenylpyruvate:Oxygen Oxidoreductase (34HPPOR), EC 1.13.11.27
   3-(4-hydroxyphenyl)pyruvate + O2 => CO2 + homogentisate  (cytoplasm)
   Genes: HMPREF9538_RS04490

12. Tyrosine Transaminase (TYRTA), EC 2.6.1.1, 2.6.1.5, 2.6.1.57, 2.6.1.9
   2-Oxoglutarate + L-tyrosine <=> 3-(4-hydroxyphenyl)pyruvate + L-glutamate  (cytoplasm)
   Genes: HMPREF9538_RS05740 or HMPREF9538_RS02035 or HMPREF9538_RS11010 or HMPREF9538_RS11015 or HMPREF9538_RS13865 or HMPREF9538_RS02760 or HMPREF9538_RS14820 or HMPREF9538_RS02015 or (unknown gene and HMPREF9538_RS18565)

13. PrephenateNADP+ oxidoreductase(decarboxylating) (PPND2), EC 1.3.1.13
   NADP+ + Prephenate => 3-(4-hydroxyphenyl)pyruvate + CO2 + NADPH  (cytoplasm)
   Genes: HMPREF9538_RS04055

14. Tyramine:Oxygen Oxidoreductase (Deaminating) (Flavin-Containing) (Cytosol) (TYROXDAc), EC 1.4.3.21, 1.4.3.4, 1.4.9.2, 1.4.99.4
   H2O + O2 + Tyramine => (4-hydroxyphenyl)acetaldehyde + Hydrogen peroxide + Ammonium  (cytoplasm)
   Genes: HMPREF9538_RS01890

Genes: HMPREF9538_RS04490, HMPREF9538_RS11355, HMPREF9538_RS11390, HMPREF9538_RS11395, HMPREF9538_RS11400, HMPREF9538_RS11380, HMPREF9538_RS11370, HMPREF9538_RS11385, HMPREF9538_RS11375, HMPREF9538_RS04055, HMPREF9538_RS01890, HMPREF9538_RS05740, HMPREF9538_RS02035, HMPREF9538_RS11010, HMPREF9538_RS11015, HMPREF9538_RS13865, HMPREF9538_RS02760, HMPREF9538_RS14820, HMPREF9538_RS02015, HMPREF9538_RS18565